One subsystem of AGORA2 Pseudomonas aeruginosa PA21 ST175, a genome-scale metabolic model of Pseudomonas aeruginosa PA21 ST175, version 2.01: 31 reactions and 56 genes.
Reactions are grouped by the subsystem they have in other AGORA2 strains.

1. N-Formyl-L-methionylaminoacyl-tRNA amidohydrolase
   Water + N-Formyl-L-methionylaminoacyl-tRNA ⇌ Formate + proton + L-Methionylaminoacyl-tRNA  (cytoplasm)
   Genes: H123_RS04565

2. 2-Hydroxy-3-keto-5-methylthiopentenyl-1-phosphate isomerase, EC 5.3.2.5
   2-Hydroxy-3-keto-5-methylthiopentenyl-1-phosphate → 2,3-diketo-5-methylthio-1-phosphopentane  (cytoplasm)
   Genes: H123_RS07885

3. Acireductone Synthase (Homo Sapiens)
   2,3-diketo-5-methylthio-1-phosphopentane + Water → 1,2-Dihydroxy-5-(Methylthio)Pent-1-En-3-One + proton + hydrogenphosphate  (cytoplasm)
   Genes: H123_RS07885

4. Acireductone Dixoygenase 1 (Homo Sapiens)
   1,2-Dihydroxy-5-(Methylthio)Pent-1-En-3-One + O2 → 2-keto-4-methylthiobutyrate + Formate + proton  (cytoplasm)
   Genes: H123_RS07880

5. 2-keto-4-methylthiobutyrate transamination, EC 2.6.1.5, 2.6.1.57
   2-keto-4-methylthiobutyrate + L-glutamate → 2-Oxoglutarate + L-methionine  (cytoplasm)
   Genes: H123_RS25260

6. Methionine Adenosyltransferase, EC 2.5.1.6
   ATP + Water + L-methionine → S-Adenosyl-L-methionine + hydrogenphosphate + Diphosphate  (cytoplasm)
   Genes: H123_RS13970

7. Methyltransferase, EC 2.1.1.-
   5 Methyltetrahydropteroyltri L glutamate + S-Adenosyl-L-homocysteine + proton ⇌ S-Adenosyl-L-methionine + Tetrahydropteroyltri L glutamate  (cytoplasm)
   Genes: H123_RS28005

8. S-adenosyl-L-methionine:(S)-coclaurine-N-methyltransferase
   S-Adenosyl-L-methionine + (S)-Coclaurine ⇌ S-Adenosyl-L-homocysteine + proton + (S)-N-Methylcoclaurine  (cytoplasm)
   Genes: WP_003158148.1 or H123_RS01135

9. Adenosylhomocysteinase, EC 3.3.1.1
   S-Adenosyl-L-homocysteine + Water ⇌ Adenosine + L-homocysteine  (cytoplasm)
   Genes: H123_RS13395 or WP_003099900.1 or H123_RS24200 or H123_RS25020 or H123_RS07845

10. O-Acetyl-L-homoserine acetate-lyase, EC 2.5.1.49
   O-Acetyl-L-homoserine + Reduced thioredoxin + thiosulfate(2-) ⇌ Acetate + proton + L-homocysteine + Sulfite + Oxidized thioredoxin  (cytoplasm)
   Genes: H123_RS09670 or H123_RS07275 or H123_RS07285 or H123_RS27405

11. cysteine synthase (Thiosulfate), EC 2.5.1.47
   O-Acetyl-L-serine + Reduced thioredoxin + thiosulfate(2-) ⇌ Acetate + L-cysteine + proton + Sulfite + Oxidized thioredoxin  (cytoplasm)
   Genes: H123_RS21635 or WP_003106153.1 or H123_RS15470 or H123_RS01990

12. Cysteine Desulfhydrase, EC 4.4.1.1
   L-cysteine + Water → Hydrogen sulfide + Ammonium + Pyruvate  (cytoplasm)
   Genes: WP_003100953.1 or H123_RS13235

13. O-acetylhomoserine (thiol)-lyase, EC 2.5.1.49
   O-Acetyl-L-homoserine + Hydrogen sulfide → Acetate + proton + L-homocysteine  (cytoplasm)
   Genes: 1285581.3.1463.peg or 1285581.3.1466.peg or 1285581.3.1953.peg or 1285581.3.5566.peg or 1285581.3.5679.peg

14. Cystathionine Beta-Synthase, EC 4.2.1.22
   L-homocysteine + L-serine → L-cystathionine + Water  (cytoplasm)
   Genes: 1285581.3.160_7.peg or 1285581.3.2677_8.peg or 1285581.3.3135_5.peg or 1285581.3.4391_5.peg

15. Cystathionine G-Lyase, EC 4.4.1.1
   L-cystathionine + Water → 2-Oxobutanoate + L-cysteine + Ammonium  (cytoplasm)
   Genes: H123_RS13235 or WP_003100953.1

16. O-succinylhomoserine lyase reversible, EC 4.2.99.9
   L-cysteine + O-Succinyl-L-homoserine ⇌ L-cystathionine + proton + Succinate  (cytoplasm)
   Genes: WP_031634810.1

17. Methionine Synthase, EC 2.1.1.13
   5-Methyltetrahydrofolate + L-homocysteine → proton + L-methionine + 5,6,7,8-Tetrahydrofolate  (cytoplasm)
   Genes: 1285581.3.1757.peg

18. L-methionine-S-oxide reductase, reversible, EC 1.8.4.13, 1.8.4.14
   L-Methionine Sulfoxide + Reduced thioredoxin ⇌ Water + L-methionine + Oxidized thioredoxin  (cytoplasm)
   Genes: H123_RS09635

19. 5 methyltetrahydropteroyltriglutamate homocysteine S methyltransferase, EC 2.1.1.14
   5 Methyltetrahydropteroyltri L glutamate + L-homocysteine → L-methionine + Tetrahydropteroyltri L glutamate  (cytoplasm)
   Genes: 1285581.3.5690_18.peg

20. cysteine synthase, EC 2.5.1.47
   O-Acetyl-L-serine + Hydrogen sulfide → Acetate + L-cysteine + proton  (cytoplasm)
   Genes: 1285581.3.160_7.peg or 1285581.3.2677_8.peg or 1285581.3.3135_5.peg or 1285581.3.4391_5.peg

21. O-succinylhomoserine lyase (H2S), irreversible, EC 4.2.99.9
   Hydrogen sulfide + O-Succinyl-L-homoserine → proton + L-homocysteine + Succinate  (cytoplasm)
   Genes: H123_RS27405 or WP_003103540.1 or H123_RS09670

22. 3-sulfolactate bisulfite-lyase
   3-Sulfolactate ⇌ proton + Pyruvate + Sulfite  (cytoplasm)
   Genes: H123_RS28535 or H123_RS21220 or WP_003101793.1 or H123_RS04960 or WP_003098430.1 or H123_RS10090 or WP_003104271.1

23. 3-Mercaptopyruvate:Cyanide Sulfurtransferase, EC 2.8.1.2
   3-mercaptopyruvate + Sulfite → Pyruvate + thiosulfate(2-)  (cytoplasm)
   Genes: WP_003103330.1 or H123_RS13735 or WP_003104207.1

24. S-adenosyl-L-methionine:S-adenosyl-L-methionine 3-amino-3-carboxypropyltransferase
   3 S-Adenosyl-L-methionine ⇌ 3 5-Methylthioadenosine + 4 proton + Nicotianamine  (cytoplasm)
   Genes: H123_RS21635 or WP_003106153.1 or H123_RS15470 or H123_RS01990

25. homoserine O-succinyltransferase, EC 2.3.1.46
   L-homoserine + Succinyl-CoA → Coenzyme A + O-Succinyl-L-homoserine  (cytoplasm)
   Genes: 1285581.3.2667.peg

26. O-succinylhomoserine lyase (elimination)
   Water + O-Succinyl-L-homoserine → 2-Oxobutanoate + proton + Ammonium + Succinate  (cytoplasm)
   Genes: WP_031634810.1

27. 3-Mercaptolactate:NAD+ Oxidoreductase, EC 1.1.1.27
   3-Mercaptolactate + Nicotinamide adenine dinucleotide ⇌ proton + 3-mercaptopyruvate + Nicotinamide adenine dinucleotide - reduced  (cytoplasm)
   Genes: H123_RS24805 or H123_RS23390

28. 3-Mercaptopyruvate Sulfurtransferase, EC 2.8.1.2
   hydrogen cyanide + 3-mercaptopyruvate → proton + Pyruvate + thiocyanate  (cytoplasm)
   Genes: WP_003104207.1 or WP_003103330.1 or H123_RS13735

29. RE3009C
   Phosphoadenosine phosphosulfate + Reduced thioredoxin → 2 proton + adenosine 3,5-bismonophosphate(4-) + Sulfite + Oxidized thioredoxin  (cytoplasm)
   Genes: H123_RS08250 and H123_RS08250

30. Serine acetyltransferase (EC 2.3.1.30)
   Acetyl-CoA + L-serine → O-Acetyl-L-serine + Coenzyme A  (cytoplasm)
   Genes: 1285581.3.417_2.peg or 1285581.3.5124_1.peg

31. L-Serine Ammonia-Lyase Ec:4.3.1.17
   L-serine → Ammonium + Pyruvate  (cytoplasm)
   Genes: WP_003104839.1 or ((H123_RS30260 or H123_RS29730) and (H123_RS30260 or H123_RS29730))

Subsystem: Methionine and cysteine metabolism